Cardiolipin Biosynthesis CL(16:0/18:0/18:1(11Z)/20:0) (SMP0080970, PW081986)

Organism: Arabidopsis thaliana
Category: Metabolic

Description
Cardiolipin (CL) is an important component of the inner mitochondrial membrane, and it is essential for the optimal function of numerous enzymes that are involved in mitochondrial energy metabolism (Wikipedia). Cardiolipin biosynthesis occurs mainly in the mitochondria. All membrane-localized enzymes are coloured dark green in the image. First, dihydroxyacetone phosphate (or glycerone phosphate) from glycolysis is used by the chloroplastic enzyme glycerol-3-phosphate dehydrogenase [NAD(+)] to synthesize sn-glycerol 3-phosphate. Second, the mitochondrial enzyme glycerol-3-phosphate acyltransferase esterifies an acyl-group to the sn-1 position of sn-glycerol 3-phosphate to form 1-acyl-sn-glycerol 3-phosphate (lysophosphatidic acid or LPA). Third, the enzyme 1-acyl-sn-glycerol-3-phosphate acyltransferase converts LPA into phosphatidic acid (PA or 1,2-diacyl-sn-glycerol 3-phosphate) by esterifying an acyl-group to the sn-2 position of the glycerol backbone. PA is then transferred to the inner mitochondrial membrane to continue cardiolipin synthesis. Fourth, magnesium-dependent phosphatidate cytidylyltransferase catalyzes the conversion of PA into CDP-diacylglycerol. Fifth, CDP-diacylglycerol--glycerol-3-phosphate 3-phosphatidyltransferase synthesizes phosphatidylglycerophosphate (PGP). Sixth, phosphatidylglycerophosphatase and protein-tyrosine phosphatase dephosphorylates PGP to form phosphatidylglycerol (PG). Last, cardiolipin synthase catalyzes the synthesis of cardiolipin by transferring a phosphatidyl group from a second CDP-diacylglycerol to PG. It requires a divalent metal cation cofactor.

Proteins
Cardiolipin synthase (CMP-forming), mitochondrial (CLS, Q93YW7); Phosphatidate cytidylyltransferase 1 (CDS1, O04928); 1-acyl-sn-glycerol-3-phosphate acyltransferase 3 (LPAT3, Q9SYC8); Putative dual specificity protein phosphatase DSP8 (AT2G35680, Q9ZQP1); glycerol-3-phosphate acyltransferase 1 (GPAT1, Q9SHJ5); CDP-diacylglycerol--glycerol-3-phosphate 3-phosphatidyltransferase 1, chloroplastic (PGP1, O80952); Glycerol-3-phosphate dehydrogenase [NAD(+)] 1, chloroplastic (DHAPRD, Q9SCX9)

Metabolites
CDP-DG(16:0/18:0); CDP-DG(18:1(11Z)/20:0); CL(16:0/18:0/18:1(11Z)/20:0); Coenzyme A; Cytidine monophosphate; Cytidine triphosphate; Dihydroxyacetone phosphate; Glycerol 3-phosphate; Hydrogen Ion; LPA(16:0/0:0); NAD; NADH; PA(16:0/18:0); PG(16:0/18:0); PGP(16:0/18:0); Palmityl-CoA; Phosphate; Pyrophosphate; Stearoyl-CoA; Water

Steps
1. NADH + Dihydroxyacetone phosphate + Hydrogen Ion => NAD + Glycerol 3-phosphate; catalysed by Glycerol-3-phosphate dehydrogenase [NAD(+)], chloroplastic (DHAPRD)
2. Palmityl-CoA + Glycerol 3-phosphate => Coenzyme A + LPA(16:0/0:0); catalysed by glycerol-3-phosphate acyltransferase 1 (GPAT1)
3. Stearoyl-CoA + LPA(16:0/0:0) => Coenzyme A + PA(16:0/18:0); catalysed by 1-acyl-sn-glycerol-3-phosphate acyltransferase 3 (LPAT3)
4. Transport: PA(16:0/18:0) [Mitochondrial Outer Membrane] => PA(16:0/18:0) [Mitochondrial Inner Membrane]
5. Cytidine triphosphate + PA(16:0/18:0) => CDP-DG(16:0/18:0) + Pyrophosphate; catalysed by Phosphatidate cytidylyltransferase 1 (CDS1); EC 2.7.7.41
6. CDP-DG(16:0/18:0) + Glycerol 3-phosphate => Cytidine monophosphate + PGP(16:0/18:0); catalysed by CDP-diacylglycerol--glycerol-3-phosphate 3-phosphatidyltransferase 1, chloroplastic (PGP1); EC 2.7.8.5
7. Water + PGP(16:0/18:0) => PG(16:0/18:0) + Phosphate; catalysed by Putative dual specificity protein phosphatase DSP8 (AT2G35680)
8. PG(16:0/18:0) + CDP-DG(18:1(11Z)/20:0) => Cytidine monophosphate + CL(16:0/18:0/18:1(11Z)/20:0); catalysed by Cardiolipin synthase (CMP-forming), mitochondrial (CLS)

Linked pathways
Glycolysis via Dihydroxyacetone phosphate

References
PMID 22409430, PMID 22303259